Metabolite Repair in an organism or community that the file does not name
Subsystem of SRR9219915.asm1 (Gibbons-Lab/2021_microbiome_course_data), a genome-scale metabolic model of an organism or community that the file does not name. It holds 8 reactions and 2 genes.
The model file names no subsystems; reactions are grouped by the subsystem or pathway that their identifiers have in BiGG, VMH, KEGG or MetaCyc, so a group may be only a fragment of its pathway.

1. NADH hydratase (NADHHR)
   H2O + NADH → (R)-NADHX  (cytosol)
   Genes: k141_9_107 (can also be spontaneous)

2. NADHX epimerase (NADHXE)
   Adenosine 5'-(3-{5-[(2S)-5-carbamoyl-2-hydroxy-3,4-dihydropyridin-1-yl]-5-deoxy-?-D-ribofuranosyl} dihydrogen diphosphate) ⇌ (R)-NADHX  (cytosol)
   Genes: k141_27_222

3. NADH hydratase (NADHHS)
   H2O + NADH → Adenosine 5'-(3-{5-[(2S)-5-carbamoyl-2-hydroxy-3,4-dihydropyridin-1-yl]-5-deoxy-?-D-ribofuranosyl} dihydrogen diphosphate)  (cytosol)
   Genes: k141_9_107 (can also be spontaneous)

4. NADHX dehydratase (NADHXD)
   ADP + Adenosine 5'-(3-{5-[(2S)-5-carbamoyl-2-hydroxy-3,4-dihydropyridin-1-yl]-5-deoxy-?-D-ribofuranosyl} dihydrogen diphosphate) → AMP + H+ + NADH + Phosphate  (cytosol)
   Genes: k141_27_222

5. NADPH hydratase (NADPHHR)
   H2O + NADPH → (R)-NADPHX  (cytosol)
   Genes: k141_9_107 (can also be spontaneous)

6. NADPHX epimerase (NADPHXE)
   (R)-NADPHX ⇌ (S)-NADPHX  (cytosol)
   Genes: k141_27_222

7. NADPHX dehydratase (NADPHXD)
   ADP + (S)-NADPHX → AMP + H+ + NADPH + Phosphate  (cytosol)
   Genes: k141_27_222

8. NADPH hydratase (NADPHHS)
   H2O + NADPH → (S)-NADPHX  (cytosol)
   Genes: k141_9_107 (can also be spontaneous)

Genes: k141_9_107, k141_27_222